iCN652 (dxg-9527/mqc): Phenylalanine, tyrosine and tryptophan biosynthesis
Organism: Acinetobacter baumannii AYE
5 reactions and 5 genes.
The model file names no subsystems; reactions are grouped by the subsystem or pathway that their identifiers have in BiGG, VMH, KEGG or MetaCyc, so a group may be only a fragment of its pathway.

reaction | equation | compartment | EC | gene rule | PMID
Anthranilate synthase 2 | Chorismate + Ammonium => Anthranilate + H2O + H+ + Pyruvate | cytosol | 4.1.3.27 | ABAYE1123 or ABAYE3497 | -
L-Arogenate hydro-lyase | L-Arogenate => CO2 + H2O + L-Phenylalanine | cytosol | 4.2.1.51, 4.2.1.91 | ABAYE1206 | -
Quinate dehydrogenase  pyrroloquinoline quinone | Pyrroloquinoline-quinone + Quinate <=> 3-Dehydroquinate + Reduced pyrroloquinoline-quinone | cytosol | 1.1.5.8, 1.1.99.25 | ABAYE1685 | -
QSDH | Pyrroloquinoline-quinone + Shikimate <=> 3-Dehydroshikimate + 2 H+ + Reduced pyrroloquinoline-quinone | cytosol | - | ABAYE1685 | -
Q3DHS | 3-Dehydroshikimate <=> 3,4-Dihydroxybenzoate | cytosol | - | ABAYE1683 | -

Genes: ABAYE1123, ABAYE3497, ABAYE1206, ABAYE1685, ABAYE1683